One subsystem of 1659.4 (emmamglass/PATHGENN), a genome-scale metabolic model of Actinomyces israelii: 11 reactions and 12 genes.
The model file names no subsystems; reactions are grouped by the subsystem or pathway that their identifiers have in BiGG, VMH, KEGG or MetaCyc, so a group may be only a fragment of its pathway.
Identifiers like xya:ET471_03330 are KEGG genes, often of other species, which seem to stand in for this genome's matching genes.

1. Dihydroneopterin Aldolase, EC 4.1.2.25
   Dihydroneopterin <-> Glycolaldehyde + 6-hydroxymethyl dihydropterin  (cytosol)
   Genes: xya:ET471_03330 or air:NCTC12972_01539

2. 2-amino-4-hydroxy-6-hydroxymethyldihydropteridine diphosphokinase, EC 2.7.6.3
   6-hydroxymethyl dihydropterin + ATP <-> 2-Amino-4-hydroxy-6-hydroxymethyl-7-8-dihydropteridinediphosphate + AMP + 2 H+  (cytosol)
   Genes: xya:ET471_03330 or air:NCTC12972_01539 or nga:Ngar_c31180

3. (2-amino-4-hydroxy-7,8-dihydropteridin-6-yl)methyl-diphosphate:4-aminobenzoate 2-amino-4-hydroxydihydropteridine-6-methenyltransferase, EC 2.5.1.15
   ABEE + 2-Amino-4-hydroxy-6-hydroxymethyl-7-8-dihydropteridinediphosphate -> PPi + Dihydropteroate  (cytosol)
   Genes: air:NCTC12972_01540

4. 7,8-dihydrofolate synthetase, EC 6.3.2.12, 6.3.2.17
   Dihydropteroate + ATP + L-Glutamate -> ADP + Phosphate + H+ + Dihydrofolate  (cytosol)
   Genes: air:NCTC12972_01200

5. 2-Amino-4-hydroxy-6-hydroxymethyl-7,8-dihydropteridine:4-, EC 2.5.1.15
   ABEE + 6-hydroxymethyl dihydropterin <-> H2O + Dihydropteroate  (cytosol)
   Genes: air:NCTC12972_01540

6. Aminodeoxychorismate Synthase, EC 2.6.1.85
   L-Glutamine + Chorismate <-> ADC + L-Glutamate  (cytosol)
   Genes: rha:RHA1_ro06665 or arl:AFL94_13050

7. Gtp 8,9-Hydrolase, EC 3.5.4.16
   H2O + GTP -> Formamidopyrimidine nucleoside triphosphate + H+  (cytosol)
   Genes: air:NCTC12972_01542 or tcm:HL41_00670

8. Formamidopyrimidine Nucleoside Triphosphate Amidohydrolase, EC 3.5.4.16
   H2O + Formamidopyrimidine nucleoside triphosphate <-> 2,5-Diaminopyrimidine nucleoside triphosphate + Formate + H+  (cytosol)
   Genes: air:NCTC12972_01542 or tcm:HL41_00670

9. 2,5-Diaminopyrimidine Nucleoside Triphosphate Mutase, EC 3.5.4.16
   2,5-Diaminopyrimidine nucleoside triphosphate <-> 2,5-Diamino-6-(5'-triphosphoryl-3',4'-trihydroxy-2'-oxopentyl)- amino-4-oxopyrimidine  (cytosol)
   Genes: air:NCTC12972_01542 or tcm:HL41_00670

10. 2-Amino-4-Hydroxy-6-(Erythro-1,2,3-Trihydroxypropyl) Dihydropteridine Triphosphate Hydrolase, EC 3.5.4.16
   2,5-Diamino-6-(5'-triphosphoryl-3',4'-trihydroxy-2'-oxopentyl)- amino-4-oxopyrimidine -> 7,8-Dihydroneopterin 3'-triphosphate + H2O  (cytosol)
   Genes: air:NCTC12972_01542 or tcm:HL41_00670

11. Molybdenum Cofactor Biosynthesis Protein 1, EC 4.1.99.18
   H2O + GTP -> 8-amino-2,12,12-trihydroxy-4,4a,5a,6,9,10,11,11a,12,12a-decahydro-[1,3,2]dioxaphosphinino[4',5':5,6]pyrano[3,2-g]pteridine 2-oxide + PPi + H+  (cytosol)
   Genes: asc:ASAC_1019 or air:NCTC12972_00259 or mtuh:I917_06110

Genes: xya:ET471_03330, air:NCTC12972_01539, nga:Ngar_c31180, rha:RHA1_ro06665, arl:AFL94_13050, air:NCTC12972_01200, air:NCTC12972_01542, tcm:HL41_00670, asc:ASAC_1019, air:NCTC12972_00259, mtuh:I917_06110, air:NCTC12972_01540

Subsystem: Folate biosynthesis